Alanine, aspartate and glutamate metabolism in Sharpea azabuensis
Subsystem of 322505.0 (lanl/friendlyNets), a genome-scale metabolic model of Sharpea azabuensis. It holds 13 reactions and 23 genes.
The model file names no subsystems; reactions are grouped by the subsystem or pathway that their identifiers have in BiGG, VMH, KEGG or MetaCyc, so a group may be only a fragment of its pathway.

- H2O + 2 ATP + CO2 + NH3 => Carbamoylphosphate + 2 ADP + Phosphate + 3 H+ in the cytosol. Carbon-dioxide:ammonia ligase (ADP-forming,carbamate-phosphorylating) (EC 6.3.4.16, 6.3.4.16-), encoded by SFE40641.1.
- L-Glutamine + H2O + ATP + L-Aspartate => L-Asparagine + PPi + AMP + L-Glutamate + 2 H+ in the cytosol. L-aspartate:L-glutamine amido-ligase (AMP-forming) (EC 6.3.5.4), encoded by SFD78140.1.
- L-Glutamine + D-fructose-6-phosphate <=> L-Glutamate + D-Glucosamine phosphate in the cytosol. L-glutamine:D-fructose-6-phosphate isomerase (deaminating) (EC 2.6.1.16), encoded by SFD81692.1.
- ATP + NH3 + L-Glutamate => ADP + Phosphate + L-Glutamine + H+ in the cytosol. L-Glutamate:ammonia ligase (ADP-forming) (EC 6.3.1.2), encoded by SFD80686.1 or SFD87478.1.
- H2O + L-Glutamine => NH3 + L-Glutamate in the cytosol. L-Glutamine amidohydrolase (EC 3.5.1.2, 3.5.1.38, 6.3.5.4), encoded by SFD86257.1 or SFD86288.1.
- H2O + NADP + L-Glutamate <=> NADPH + NH3 + 2-Oxoglutarate + H+ in the cytosol. L-Glutamate:NADP+ oxidoreductase (deaminating) (EC 1.4.1.3, 1.4.1.4), encoded by SFD83992.1 or SFD80748.1 or SFD87356.1 or SFD80717.1 or SFD71776.1.
- 2-Oxoglutarate + L-Aspartate <=> L-Glutamate + Oxaloacetate in the cytosol. L-Aspartate:2-oxoglutarate aminotransferase (EC 2.6.1.1), encoded by SFE17705.1 or SFE37739.1 or SFD75634.1 or SFD78674.1 or SFE05207.1 or SFD49981.1 or SFE13912.1.
- NADP + 2 L-Glutamate <=> NADPH + 2-Oxoglutarate + L-Glutamine + H+ in the cytosol. L-Glutamate:NADP+ oxidoreductase (transaminating) (EC 1.4.1.13), encoded by (SFD80748.1 or SFD87356.1) and (SFD80717.1 or SFD71776.1).
- L-Glutamine + 6-O-phosphonato-beta-D-fructofuranose => L-Glutamate + D-Glucosamine phosphate in the cytosol. L-glutamine:D-fructose-6-phosphate isomerase (deaminating) (EC 2.6.1.16), no gene assigned.
- H2O + L-Asparagine => NH3 + L-Aspartate in the cytosol. L-Asparagine amidohydrolase (EC 3.5.1.1, 3.5.1.38), encoded by SFE52002.1.
- ATP + NH3 + L-Aspartate => PPi + AMP + 2 H+ + L-Asparagine in the cytosol. L-Aspartate:ammonia ligase (AMP-forming) (EC 6.3.1.1, 6.3.5.4), encoded by SFD92162.1.
- Citrulline + ATP + L-Aspartate => PPi + AMP + 2 H+ + L-Argininosuccinate in the cytosol. L-Citrulline:L-aspartate ligase (AMP-forming) (EC 6.3.4.5), encoded by SFD89004.1.
- L-Argininosuccinate <=> L-Arginine + Fumarate in the cytosol. 2-(Nomega-L-arginino)succinate arginine-lyase (fumarate-forming) (EC 4.3.2.1), encoded by SFD88981.1.

Genes: SFD78140.1, SFD88981.1, SFD92162.1, SFD81692.1, SFD80686.1, SFD87478.1, SFE40641.1, SFD86257.1, SFD86288.1, SFD83992.1, SFD80748.1, SFD87356.1, SFD80717.1, SFD71776.1, SFE17705.1, SFE37739.1, SFD75634.1, SFD78674.1, SFE05207.1, SFD49981.1, SFE13912.1, SFD89004.1, SFE52002.1